Glycine, serine and threonine metabolism in Ligilactobacillus ruminis DPC 6832
Subsystem of Lactobacillus ruminis DPC 6832 (Tjmoutinho/Lactobacillus), a genome-scale metabolic model of Ligilactobacillus ruminis DPC 6832. It holds 15 reactions and 18 genes.
The model file names no subsystems; reactions are grouped by the subsystem or pathway that their identifiers have in BiGG, VMH, KEGG or MetaCyc, so a group may be only a fragment of its pathway.

1. L-serine ammonia-lyase (rxn00165_c), EC 4.2.1.13, 4.3.1.17, 4.3.1.19
   L-Serine => NH3 + Pyruvate  (cytosol)
   Genes: 1402208_._3_._peg_._1087 and 1402208_._3_._peg_._1088

2. ATP:L-aspartate 4-phosphotransferase (rxn00337_c), EC 2.7.2.4
   ATP + L-Aspartate <=> ADP + 4-Phospho-L-aspartate  (cytosol)
   Genes: (1402208_._3_._peg_._1178 or 1402208_._3_._peg_._1676) or 1402208_._3_._peg_._1821

3. L-Aspartate-4-semialdehyde:NADP+ oxidoreductase (phosphorylating) (rxn01643_c), EC 1.2.1.11
   NADPH + H+ + 4-Phospho-L-aspartate => NADP + Phosphate + L-Aspartate4-semialdehyde  (cytosol)
   Genes: 1402208_._3_._peg_._1457 or 1402208_._3_._peg_._1457

4. L-Homoserine:NAD+ oxidoreductase (rxn01301_c), EC 1.1.1.3
   NAD + L-Homoserine <=> NADH + H+ + L-Aspartate4-semialdehyde  (cytosol)
   Genes: 1402208_._3_._peg_._674 or 1402208_._3_._peg_._674

5. L-Homoserine:NADP+ oxidoreductase (rxn01302_c), EC 1.1.1.3
   NADP + L-Homoserine <=> NADPH + H+ + L-Aspartate4-semialdehyde  (cytosol)
   Genes: 1402208_._3_._peg_._674 or 1402208_._3_._peg_._674

6. ATP:(R)-glycerate 3-phosphotransferase (rxn01102_c), EC 2.7.1.31
   ATP + Glycerate <=> ADP + H+ + 3-Phosphoglycerate  (cytosol)
   Genes: 1402208_._3_._peg_._351 or 1402208_._3_._peg_._571

7. 3-Phospho-D-glycerate:NAD+ 2-oxidoreductase (rxn01101_c), EC 1.1.1.95
   NAD + 3-Phosphoglycerate <=> NADH + H+ + 3-Phosphonooxypyruvate  (cytosol)
   Genes: 1402208_._3_._peg_._1649 or 1402208_._3_._peg_._487

8. 3-Phosphoserine:2-oxoglutarate aminotransferase (rxn02914_c), EC 2.6.1.52
   2-Oxoglutarate + phosphoserine <=> L-Glutamate + 3-Phosphonooxypyruvate  (cytosol)
   Genes: 1402208_._3_._peg_._1648

9. ATP:L-homoserine O-phosphotransferase (rxn01300_c), EC 2.7.1.39
   ATP + L-Homoserine <=> ADP + H+ + O-Phospho-L-homoserine  (cytosol)
   Genes: 1402208_._3_._peg_._675

10. O-phospho-L-homoserine phosphate-lyase (adding water;L-threonine-forming) (rxn01069_c), EC 4.2.3.1, 4.2.99.2
   H2O + O-Phospho-L-homoserine => Phosphate + L-Threonine  (cytosol)
   Genes: 1402208_._3_._peg_._673

11. rxn12191 (rxn12191_c), EC 1.1.1.-, 1.1.1.1
   NADP + Choline <=> NADPH + H+ + Betaine aldehyde  (cytosol)
   Genes: 1402208_._3_._peg_._1360 or 1402208_._3_._peg_._1621 or 1402208_._3_._peg_._196

12. choline dehydrogenase (rxn10770_c), EC 1.1.1.1
   NAD + Choline <=> NADH + H+ + Betaine aldehyde  (cytosol)
   Genes: 1402208_._3_._peg_._1360 or 1402208_._3_._peg_._1621 or 1402208_._3_._peg_._196

13. S-aminomethyldihydrolipoylprotein:(6S)-tetrahydrofolate aminomethyltransferase (ammonia-forming) (rxn06600_c), EC 2.1.2.10
   Tetrahydrofolate + S-Aminomethyldihydrolipoylprotein => NH3 + 5-10-Methylenetetrahydrofolate + Dihydrolipolprotein  (cytosol)
   Genes: 1402208_._3_._peg_._507

14. (R)-1-Aminopropan-2-ol:NAD+ oxidoreductase (rxn02667_c), EC 1.1.1.75
   NAD + 1-Aminopropan-2-ol => NADH + H+ + Aminoacetone  (cytosol)

15. Aminoacetone:oxygen oxidoreductase(deaminating)(flavin-containing) (rxn01833_c), EC 1.4.3.21, 1.4.3.4
   H2O + O2 + Aminoacetone => NH3 + H2O2 + 2-Oxopropanal  (cytosol)

Genes: 1402208_._3_._peg_._1087, 1402208_._3_._peg_._1088, 1402208_._3_._peg_._1178, 1402208_._3_._peg_._1676, 1402208_._3_._peg_._1821, 1402208_._3_._peg_._351, 1402208_._3_._peg_._571, 1402208_._3_._peg_._674, 1402208_._3_._peg_._1457, 1402208_._3_._peg_._675, 1402208_._3_._peg_._1360, 1402208_._3_._peg_._1621, 1402208_._3_._peg_._196, 1402208_._3_._peg_._673, 1402208_._3_._peg_._1649, 1402208_._3_._peg_._487, 1402208_._3_._peg_._507, 1402208_._3_._peg_._1648